SRR9219946.asm1 (Gibbons-Lab/2021_microbiome_course_data): Respiratory chain
Organism: an organism or community that the file does not name
3 reactions and 11 genes.
The model file names no subsystems; reactions are grouped by the subsystem or pathway that their identifiers have in BiGG, VMH, KEGG or MetaCyc, so a group may be only a fragment of its pathway.

1. HYDA1
   Hydrogen [extracellular space] + 2 H+ [cytosol] + Menaquinone 6 [cytosol] -> 2 H+ [extracellular space] + Menaquinol 6 [cytosol]
   Genes: k141_164_93 and k141_164_95 and k141_164_96
   MetaNetX MNXR100758

2. NADPHQR
   H+ + Menaquinone 6 + Nicotinamide adenine dinucleotide phosphate - reduced -> Menaquinol 6 + Nicotinamide adenine dinucleotide phosphate  (cytosol)
   Genes: k141_134_21
   MetaNetX MNXR101890

3. NDH 1
   3 H+ [cytosol] + Menaquinone 6 [cytosol] + Nicotinamide adenine dinucleotide phosphate - reduced [cytosol] -> 2 H+ [extracellular space] + Menaquinol 6 [cytosol] + Nicotinamide adenine dinucleotide phosphate [cytosol]
   Genes: k141_111_25 and k141_111_26 and k141_111_27 and k141_111_31 and k141_111_35 and k141_111_36 and k141_111_37
   MetaNetX MNXR101927

Genes: k141_164_93, k141_164_95, k141_164_96, k141_134_21, k141_111_25, k141_111_26, k141_111_27, k141_111_31, k141_111_35, k141_111_36, k141_111_37